Tyrosine metabolism in Staphylococcus aureus M0468
Subsystem of AGORA2 Staphylococcus aureus M0468, a genome-scale metabolic model of Staphylococcus aureus M0468, version 2.01. It holds 3 reactions and 4 genes.

1. prephenate dehydrogenase (PPND), EC 1.3.1.12
   NAD+ + Prephenate => 3-(4-hydroxyphenyl)pyruvate + CO2 + NADH  (cytosol)
   Genes: 1157032.3.871_15.peg

2. Tyrosine Transaminase (TYRTA), EC 2.6.1.1, 2.6.1.5, 2.6.1.57, 2.6.1.9
   2-Oxoglutarate + L-tyrosine <=> 3-(4-hydroxyphenyl)pyruvate + L-glutamate  (cytosol)
   Genes: 1157032.3.1504_21.peg or 1157032.3.241_17.peg

3. PrephenateNADP+ oxidoreductase(decarboxylating) (PPND2), EC 1.3.1.13
   NADP+ + Prephenate => 3-(4-hydroxyphenyl)pyruvate + CO2 + NADPH  (cytosol)
   Genes: U17_RS07860